RNA polymerase - Halomonas sp. H5
KEGG pathway hphz03020
Organism: Halomonas sp. H5 (Prokaryotes > Bacteria > other Gammaproteobacteria > Halomonas)
The steps and any description are KEGG's general ones. This genome's genes are matched to them by orthology.
Only part of this genome's gene assignments is listed here.
Class: Genetic Information Processing > Transcription

[Genes]
rpoB (ACQ1W9_18305): DNA-directed RNA polymerase subunit beta [K03043; EC 2.7.7.6]
rpoC (ACQ1W9_18300): DNA-directed RNA polymerase subunit beta' [K03046; EC 2.7.7.6]
rpoZ (ACQ1W9_19015): DNA-directed RNA polymerase subunit omega [K03060; EC 2.7.7.6]
